Pathway: Lysine degradation - Haloquadratum walsbyi DSM 16790
KEGG pathway hwa00310
Organism: Haloquadratum walsbyi DSM 16790 (Prokaryotes > Archaea > Methanobacteriota > Haloquadratum)
Derived from the reference map by orthology, which does not show that the pathway is active here.
Class: Metabolism > Amino acid metabolism

[Reactions]
  5-Oxopentanoate <=> Glutarate. 5-Oxopentanoate + NAD+ + H2O <=> Glutarate + NADH + H+ (R02401, EC 1.2.1.20). Catalysed by succinate-semialdehyde dehydrogenase / glutarate-semialdehyde dehydrogenase: gabD (HQ_1418A).
  Acetoacetyl-CoA => Acetyl-CoA. 2 Acetyl-CoA <=> CoA + Acetoacetyl-CoA (R00238, EC 2.3.1.9). Catalysed by acetyl-CoA C-acetyltransferase: acaB1 (HQ_1590A), acaB3 (HQ_1985A), acaB2 (HQ_2307A).
  4-Trimethylammoniobutanal => 4-Trimethylammoniobutanoate. 4-Trimethylammoniobutanal + NAD+ + H2O <=> 4-Trimethylammoniobutanoate + NADH + H+ (R03283, EC 1.2.1.3). Catalysed by aldehyde dehydrogenase (NAD+): aldH2 (HQ_1972A).
